A KEGG organism pathway
Organism: Enterobacter sp. LU1 (Prokaryotes > Bacteria > Enterobacteria > Enterobacter)
Genes are placed on KEGG's reference pathway by orthology. The organism may not use every step.
Only part of this genome's gene assignments is listed here.

Reactions
* L-Tyrosine => L-Tyrosyl-tRNA(Tyr). ATP + L-Tyrosine + tRNA(Tyr) <=> AMP + Diphosphate + L-Tyrosyl-tRNA(Tyr) (R02918, EC 6.1.1.1). Catalysed by tyrosyl-tRNA synthetase: tyrS (FZF21_00430).
* L-Arginine => L-Arginyl-tRNA(Arg). ATP + L-Arginine + tRNA(Arg) <=> AMP + Diphosphate + L-Arginyl-tRNA(Arg) (R03646, EC 6.1.1.19). Catalysed by arginyl-tRNA synthetase: argS (FZF21_19290).
* L-Asparagine => L-Asparaginyl-tRNA(Asn). ATP + L-Asparagine + tRNA(Asn) <=> AMP + Diphosphate + L-Asparaginyl-tRNA(Asn) (R03648, EC 6.1.1.22). Catalysed by asparaginyl-tRNA synthetase: asnS (FZF21_02220).
* L-Cysteine => L-Cysteinyl-tRNA(Cys). ATP + L-Cysteine + tRNA(Cys) <=> AMP + Diphosphate + L-Cysteinyl-tRNA(Cys) (R03650, EC 6.1.1.16). Catalysed by cysteinyl-tRNA synthetase: cysS (FZF21_04760).
* L-Glutamine => Glutaminyl-tRNA. ATP + L-Glutamine + tRNA(Gln) <=> AMP + Diphosphate + Glutaminyl-tRNA (R03652, EC 6.1.1.18). Catalysed by glutaminyl-tRNA synthetase: glnS (FZF21_03535).
* Glycine => Glycyl-tRNA(Gly). ATP + Glycine + tRNA(Gly) <=> AMP + Diphosphate + Glycyl-tRNA(Gly) (R03654, EC 6.1.1.14). Catalysed by glycyl-tRNA synthetase alpha chain: glyQ (FZF21_11150); glycyl-tRNA synthetase beta chain: glyS (FZF21_11155).
* L-Histidine => L-Histidyl-tRNA(His). ATP + L-Histidine + tRNA(His) <=> AMP + Diphosphate + L-Histidyl-tRNA(His) (R03655, EC 6.1.1.21). Catalysed by histidyl-tRNA synthetase: hisS (FZF21_16665).
* L-Isoleucine => L-Isoleucyl-tRNA(Ile). ATP + L-Isoleucine + tRNA(Ile) <=> AMP + Diphosphate + L-Isoleucyl-tRNA(Ile) (R03656, EC 6.1.1.5). Catalysed by isoleucyl-tRNA synthetase: ileS (FZF21_06660).
* L-Leucine => L-Leucyl-tRNA. ATP + L-Leucine + tRNA(Leu) <=> AMP + Diphosphate + L-Leucyl-tRNA (R03657, EC 6.1.1.4). Catalysed by leucyl-tRNA synthetase: leuS (FZF21_03675).
* L-Lysine => L-Lysyl-tRNA. ATP + L-Lysine + tRNA(Lys) <=> AMP + Diphosphate + L-Lysyl-tRNA (R03658, EC 6.1.1.6). Catalysed by lysyl-tRNA synthetase, class II: lysS (FZF21_14385).
* L-Methionyl-tRNA + 10-Formyltetrahydrofolate <=> Tetrahydrofolate + N-Formylmethionyl-tRNA (R03940, EC 2.1.2.9). Catalysed by methionyl-tRNA formyltransferase: fmt (FZF21_12375).
* L-Phenylalanine => L-Phenylalanyl-tRNA(Phe). ATP + L-Phenylalanine + tRNA(Phe) <=> AMP + Diphosphate + L-Phenylalanyl-tRNA(Phe) (R03660, EC 6.1.1.20). Catalysed by phenylalanyl-tRNA synthetase alpha chain: pheS (FZF21_00920); phenylalanyl-tRNA synthetase beta chain: pheT (FZF21_00915).
* L-Proline => L-Prolyl-tRNA(Pro). ATP + L-Proline + tRNA(Pro) <=> AMP + Diphosphate + L-Prolyl-tRNA(Pro) (R03661, EC 6.1.1.15). Catalysed by prolyl-tRNA synthetase: proS (FZF21_05830).
* L-Serine => L-Seryl-tRNA(Ser). ATP + L-Serine + tRNA(Ser) <=> AMP + Diphosphate + L-Seryl-tRNA(Ser) (R03662, EC 6.1.1.11). Catalysed by seryl-tRNA synthetase: serS (FZF21_02390).
* L-Threonine => L-Threonyl-tRNA(Thr). ATP + L-Threonine + tRNA(Thr) <=> AMP + Diphosphate + L-Threonyl-tRNA(Thr) (R03663, EC 6.1.1.3). Catalysed by threonyl-tRNA synthetase: thrS (FZF21_00945).
* L-Tryptophan => L-Tryptophanyl-tRNA(Trp). ATP + L-Tryptophan + tRNA(Trp) <=> AMP + Diphosphate + L-Tryptophanyl-tRNA(Trp) (R03664, EC 6.1.1.2). Catalysed by tryptophanyl-tRNA synthetase: trpS (FZF21_07280), trpS (FZF21_11985).
* L-Aspartate => L-Aspartyl-tRNA(Asp). tRNA(Asp) + L-Aspartate + ATP <=> L-Aspartyl-tRNA(Asp) + Diphosphate + AMP (R05577, EC 6.1.1.12). Catalysed by aspartyl-tRNA synthetase: aspS (FZF21_19330).
* L-Glutamate => L-Glutamyl-tRNA(Glu). tRNA(Glu) + L-Glutamate + ATP <=> L-Glutamyl-tRNA(Glu) + Diphosphate + AMP (R05578, EC 6.1.1.17). Catalysed by glutamyl-tRNA synthetase: gltX (FZF21_17125).
* L-Serine => L-Seryl-tRNA(Sec). ATP + L-Serine + tRNA(Sec) <=> AMP + Diphosphate + L-Seryl-tRNA(Sec) (R08218, EC 6.1.1.11). Catalysed by seryl-tRNA synthetase: serS.
* L-Seryl-tRNA(Sec) => L-Selenocysteinyl-tRNA(Sec). L-Seryl-tRNA(Sec) + Selenophosphoric acid <=> L-Selenocysteinyl-tRNA(Sec) + Orthophosphate (R08219, EC 2.9.1.1). Catalysed by L-seryl-tRNA(Ser) seleniumtransferase: FZF21_07540.

Name of this pathway: Aminoacyl-tRNA biosynthesis - Enterobacter sp. LU1
KEGG pathway entl00970
Class: Genetic Information Processing > Translation
